One subsystem of Recon2.2_FBC_trimmed_final (PhysiCelldFBA/dfba_sbml_models), a genome-scale metabolic model of an organism or community that the file does not name: 5 reactions and 2 genes.
The model file names no subsystems; reactions are grouped by the subsystem or pathway that their identifiers have in BiGG, VMH, KEGG or MetaCyc, so a group may be only a fragment of its pathway.

reaction | equation | compartment | EC | gene rule | PMID
thiamin pyrophosphatase, mitochondrial | H2O + thiamine(1+) diphosphate(1-) → H+ + phosphate + thiamine(1+) monophosphate(2-) | mitochondrion | 3.6.1, 3.6.1.-, 3.6.1.15 | - | -
thiamin phosphatase | H2O + thiamine(1+) monophosphate(2-) → phosphate + thiamine(1+) | cytoplasm | 3.1.3.2 | - | -
Thiamin pyrophosphokinase (EC 2.7.6.2) | ATP(4-) + thiamine(1+) → AMP(2-) + H+ + thiamine(1+) diphosphate(1-) | cytoplasm | 2.7.6.2 | HGNC_17358 | -
thiamine-diphosphate kinase | ATP(4-) + thiamine(1+) diphosphate(1-) → ADP(3-) + thiamine(1+) triphosphate(4-) | cytoplasm | 2.7.4.15, 2.7.6.2 | - | -
thiamine-triphosphatase | H2O + thiamine(1+) triphosphate(4-) → H+ + phosphate + thiamine(1+) diphosphate(1-) | cytoplasm | 3.6.1.28 | HGNC_18987 | -

Genes: HGNC_18987, HGNC_17358

Subsystem: Thiamine metabolism